Diacylglycerol O-acyltransferase (Diacylglycerol O-acyltransferase 1, Dgat1, UniProt Q9ERM3) (part 2 of 33)

Organism: Rattus norvegicus

Reactions catalysed
DG(14:0/18:3(9Z,12Z,15Z)/0:0) + Tetracosanoyl-CoA   => TG(14:0/18:3(9Z,12Z,15Z)/24:0) + Coenzyme A
DG(14:0/18:3(9Z,12Z,15Z)/0:0) + Nervonoyl-CoA => TG(14:0/18:3(9Z,12Z,15Z)/24:1(15Z)) + Coenzyme A
DG(14:0/18:4(6Z,9Z,12Z,15Z)/0:0) + Stearidonoyl-CoA => TG(14:0/18:4(6Z,9Z,12Z,15Z)/18:4(6Z,9Z,12Z,15Z)) + Coenzyme A
DG(14:0/18:4(6Z,9Z,12Z,15Z)/0:0) + Eicosanoyl-CoA => TG(14:0/18:4(6Z,9Z,12Z,15Z)/20:0) + Coenzyme A
DG(14:0/18:4(6Z,9Z,12Z,15Z)/0:0) + Gondoyl-CoA => TG(14:0/18:4(6Z,9Z,12Z,15Z)/20:1(11Z)) + Coenzyme A
DG(14:0/18:4(6Z,9Z,12Z,15Z)/0:0) + Eicosadienoyl-CoA => TG(14:0/18:4(6Z,9Z,12Z,15Z)/20:2(11Z,14Z)) + Coenzyme A
DG(14:0/18:4(6Z,9Z,12Z,15Z)/0:0) + Meadoyl-CoA => TG(14:0/18:4(6Z,9Z,12Z,15Z)/20:3(5Z,8Z,11Z)) + Coenzyme A
DG(14:0/18:4(6Z,9Z,12Z,15Z)/0:0) + Dihomo-γ-Linolenoyl-CoA => TG(14:0/18:4(6Z,9Z,12Z,15Z)/20:3(8Z,11Z,14Z)) + Coenzyme A
DG(14:0/18:4(6Z,9Z,12Z,15Z)/0:0) + Arachidonyl-CoA => TG(14:0/18:4(6Z,9Z,12Z,15Z)/20:4(5Z,8Z,11Z,14Z)) + Coenzyme A
DG(14:0/18:4(6Z,9Z,12Z,15Z)/0:0) + Eicosatetraenoyl-CoA => TG(14:0/18:4(6Z,9Z,12Z,15Z)/20:4(8Z,11Z,14Z,17Z)) + Coenzyme A
DG(14:0/18:4(6Z,9Z,12Z,15Z)/0:0) + Eicosapentaenoyl-CoA => TG(14:0/18:4(6Z,9Z,12Z,15Z)/20:5(5Z,8Z,11Z,14Z,17Z)) + Coenzyme A
DG(14:0/18:4(6Z,9Z,12Z,15Z)/0:0) + Docosanoyl-CoA => TG(14:0/18:4(6Z,9Z,12Z,15Z)/22:0) + Coenzyme A
DG(14:0/18:4(6Z,9Z,12Z,15Z)/0:0) + Erucoyl-CoA => TG(14:0/18:4(6Z,9Z,12Z,15Z)/22:1(13Z)) + Coenzyme A
DG(14:0/18:4(6Z,9Z,12Z,15Z)/0:0) + Docosadienoyl-CoA => TG(14:0/18:4(6Z,9Z,12Z,15Z)/22:2(13Z,16Z)) + Coenzyme A
DG(14:0/18:4(6Z,9Z,12Z,15Z)/0:0) + Adrenoyl-CoA => TG(14:0/18:4(6Z,9Z,12Z,15Z)/22:4(7Z,10Z,13Z,16Z)) + Coenzyme A
DG(14:0/18:4(6Z,9Z,12Z,15Z)/0:0) + Osbondoyl-CoA => TG(14:0/18:4(6Z,9Z,12Z,15Z)/22:5(4Z,7Z,10Z,13Z,16Z)) + Coenzyme A
DG(14:0/18:4(6Z,9Z,12Z,15Z)/0:0) + Clupanodonoyl-CoA => TG(14:0/18:4(6Z,9Z,12Z,15Z)/22:5(7Z,10Z,13Z,16Z,19Z)) + Coenzyme A
DG(14:0/18:4(6Z,9Z,12Z,15Z)/0:0) + Docosahexaenoyl-CoA => TG(14:0/18:4(6Z,9Z,12Z,15Z)/22:6(4Z,7Z,10Z,13Z,16Z,19Z)) + Coenzyme A
DG(14:0/18:4(6Z,9Z,12Z,15Z)/0:0) + Tetracosanoyl-CoA   => TG(14:0/18:4(6Z,9Z,12Z,15Z)/24:0) + Coenzyme A
DG(14:0/18:4(6Z,9Z,12Z,15Z)/0:0) + Nervonoyl-CoA => TG(14:0/18:4(6Z,9Z,12Z,15Z)/24:1(15Z)) + Coenzyme A
DG(14:0/20:0/0:0) + Eicosanoyl-CoA => TG(14:0/20:0/20:0) + Coenzyme A
DG(14:0/20:0/0:0) + Gondoyl-CoA => TG(14:0/20:0/20:1(11Z)) + Coenzyme A
DG(14:0/20:0/0:0) + Eicosadienoyl-CoA => TG(14:0/20:0/20:2(11Z,14Z)) + Coenzyme A
DG(14:0/20:0/0:0) + Meadoyl-CoA => TG(14:0/20:0/20:3(5Z,8Z,11Z)) + Coenzyme A
DG(14:0/20:0/0:0) + Dihomo-γ-Linolenoyl-CoA => TG(14:0/20:0/20:3(8Z,11Z,14Z)) + Coenzyme A
DG(14:0/20:0/0:0) + Arachidonyl-CoA => TG(14:0/20:0/20:4(5Z,8Z,11Z,14Z)) + Coenzyme A
DG(14:0/20:0/0:0) + Eicosatetraenoyl-CoA => TG(14:0/20:0/20:4(8Z,11Z,14Z,17Z)) + Coenzyme A
DG(14:0/20:0/0:0) + Eicosapentaenoyl-CoA => TG(14:0/20:0/20:5(5Z,8Z,11Z,14Z,17Z)) + Coenzyme A
DG(14:0/20:0/0:0) + Docosanoyl-CoA => TG(14:0/20:0/22:0) + Coenzyme A
DG(14:0/20:0/0:0) + Erucoyl-CoA => TG(14:0/20:0/22:1(13Z)) + Coenzyme A
DG(14:0/20:0/0:0) + Docosadienoyl-CoA => TG(14:0/20:0/22:2(13Z,16Z)) + Coenzyme A
DG(14:0/20:0/0:0) + Adrenoyl-CoA => TG(14:0/20:0/22:4(7Z,10Z,13Z,16Z)) + Coenzyme A
DG(14:0/20:0/0:0) + Osbondoyl-CoA => TG(14:0/20:0/22:5(4Z,7Z,10Z,13Z,16Z)) + Coenzyme A
DG(14:0/20:0/0:0) + Clupanodonoyl-CoA => TG(14:0/20:0/22:5(7Z,10Z,13Z,16Z,19Z)) + Coenzyme A
DG(14:0/20:0/0:0) + Docosahexaenoyl-CoA => TG(14:0/20:0/22:6(4Z,7Z,10Z,13Z,16Z,19Z)) + Coenzyme A
DG(14:0/20:0/0:0) + Tetracosanoyl-CoA   => TG(14:0/20:0/24:0) + Coenzyme A
DG(14:0/20:0/0:0) + Nervonoyl-CoA => TG(14:0/20:0/24:1(15Z)) + Coenzyme A
DG(14:0/20:1(11Z)/0:0) + Gondoyl-CoA => TG(14:0/20:1(11Z)/20:1(11Z)) + Coenzyme A
DG(14:0/20:1(11Z)/0:0) + Eicosadienoyl-CoA => TG(14:0/20:1(11Z)/20:2(11Z,14Z)) + Coenzyme A
DG(14:0/20:1(11Z)/0:0) + Meadoyl-CoA => TG(14:0/20:1(11Z)/20:3(5Z,8Z,11Z)) + Coenzyme A
DG(14:0/20:1(11Z)/0:0) + Dihomo-γ-Linolenoyl-CoA => TG(14:0/20:1(11Z)/20:3(8Z,11Z,14Z)) + Coenzyme A
DG(14:0/20:1(11Z)/0:0) + Arachidonyl-CoA => TG(14:0/20:1(11Z)/20:4(5Z,8Z,11Z,14Z)) + Coenzyme A
DG(14:0/20:1(11Z)/0:0) + Eicosatetraenoyl-CoA => TG(14:0/20:1(11Z)/20:4(8Z,11Z,14Z,17Z)) + Coenzyme A
DG(14:0/20:1(11Z)/0:0) + Eicosapentaenoyl-CoA => TG(14:0/20:1(11Z)/20:5(5Z,8Z,11Z,14Z,17Z)) + Coenzyme A
DG(14:0/20:1(11Z)/0:0) + Docosanoyl-CoA => TG(14:0/20:1(11Z)/22:0) + Coenzyme A
DG(14:0/20:1(11Z)/0:0) + Erucoyl-CoA => TG(14:0/20:1(11Z)/22:1(13Z)) + Coenzyme A
DG(14:0/20:1(11Z)/0:0) + Docosadienoyl-CoA => TG(14:0/20:1(11Z)/22:2(13Z,16Z)) + Coenzyme A
DG(14:0/20:1(11Z)/0:0) + Adrenoyl-CoA => TG(14:0/20:1(11Z)/22:4(7Z,10Z,13Z,16Z)) + Coenzyme A
DG(14:0/20:1(11Z)/0:0) + Osbondoyl-CoA => TG(14:0/20:1(11Z)/22:5(4Z,7Z,10Z,13Z,16Z)) + Coenzyme A
DG(14:0/20:1(11Z)/0:0) + Clupanodonoyl-CoA => TG(14:0/20:1(11Z)/22:5(7Z,10Z,13Z,16Z,19Z)) + Coenzyme A
DG(14:0/20:1(11Z)/0:0) + Docosahexaenoyl-CoA => TG(14:0/20:1(11Z)/22:6(4Z,7Z,10Z,13Z,16Z,19Z)) + Coenzyme A
DG(14:0/20:1(11Z)/0:0) + Tetracosanoyl-CoA   => TG(14:0/20:1(11Z)/24:0) + Coenzyme A
DG(14:0/20:1(11Z)/0:0) + Nervonoyl-CoA => TG(14:0/20:1(11Z)/24:1(15Z)) + Coenzyme A
DG(14:0/20:2(11Z,14Z)/0:0) + Eicosadienoyl-CoA => TG(14:0/20:2(11Z,14Z)/20:2(11Z,14Z)) + Coenzyme A
DG(14:0/20:2(11Z,14Z)/0:0) + Meadoyl-CoA => TG(14:0/20:2(11Z,14Z)/20:3(5Z,8Z,11Z)) + Coenzyme A
DG(14:0/20:2(11Z,14Z)/0:0) + Dihomo-γ-Linolenoyl-CoA => TG(14:0/20:2(11Z,14Z)/20:3(8Z,11Z,14Z)) + Coenzyme A
DG(14:0/20:2(11Z,14Z)/0:0) + Arachidonyl-CoA => TG(14:0/20:2(11Z,14Z)/20:4(5Z,8Z,11Z,14Z)) + Coenzyme A
DG(14:0/20:2(11Z,14Z)/0:0) + Eicosatetraenoyl-CoA => TG(14:0/20:2(11Z,14Z)/20:4(8Z,11Z,14Z,17Z)) + Coenzyme A
DG(14:0/20:2(11Z,14Z)/0:0) + Eicosapentaenoyl-CoA => TG(14:0/20:2(11Z,14Z)/20:5(5Z,8Z,11Z,14Z,17Z)) + Coenzyme A
DG(14:0/20:2(11Z,14Z)/0:0) + Docosanoyl-CoA => TG(14:0/20:2(11Z,14Z)/22:0) + Coenzyme A
DG(14:0/20:2(11Z,14Z)/0:0) + Erucoyl-CoA => TG(14:0/20:2(11Z,14Z)/22:1(13Z)) + Coenzyme A
DG(14:0/20:2(11Z,14Z)/0:0) + Docosadienoyl-CoA => TG(14:0/20:2(11Z,14Z)/22:2(13Z,16Z)) + Coenzyme A
DG(14:0/20:2(11Z,14Z)/0:0) + Adrenoyl-CoA => TG(14:0/20:2(11Z,14Z)/22:4(7Z,10Z,13Z,16Z)) + Coenzyme A
DG(14:0/20:2(11Z,14Z)/0:0) + Osbondoyl-CoA => TG(14:0/20:2(11Z,14Z)/22:5(4Z,7Z,10Z,13Z,16Z)) + Coenzyme A
DG(14:0/20:2(11Z,14Z)/0:0) + Clupanodonoyl-CoA => TG(14:0/20:2(11Z,14Z)/22:5(7Z,10Z,13Z,16Z,19Z)) + Coenzyme A
DG(14:0/20:2(11Z,14Z)/0:0) + Docosahexaenoyl-CoA => TG(14:0/20:2(11Z,14Z)/22:6(4Z,7Z,10Z,13Z,16Z,19Z)) + Coenzyme A
DG(14:0/20:2(11Z,14Z)/0:0) + Tetracosanoyl-CoA   => TG(14:0/20:2(11Z,14Z)/24:0) + Coenzyme A
DG(14:0/20:2(11Z,14Z)/0:0) + Nervonoyl-CoA => TG(14:0/20:2(11Z,14Z)/24:1(15Z)) + Coenzyme A
DG(14:0/20:3(5Z,8Z,11Z)/0:0) + Meadoyl-CoA => TG(14:0/20:3(5Z,8Z,11Z)/20:3(5Z,8Z,11Z)) + Coenzyme A
DG(14:0/20:3(5Z,8Z,11Z)/0:0) + Dihomo-γ-Linolenoyl-CoA => TG(14:0/20:3(5Z,8Z,11Z)/20:3(8Z,11Z,14Z)) + Coenzyme A
DG(14:0/20:3(5Z,8Z,11Z)/0:0) + Arachidonyl-CoA => TG(14:0/20:3(5Z,8Z,11Z)/20:4(5Z,8Z,11Z,14Z)) + Coenzyme A
DG(14:0/20:3(5Z,8Z,11Z)/0:0) + Eicosatetraenoyl-CoA => TG(14:0/20:3(5Z,8Z,11Z)/20:4(8Z,11Z,14Z,17Z)) + Coenzyme A
DG(14:0/20:3(5Z,8Z,11Z)/0:0) + Eicosapentaenoyl-CoA => TG(14:0/20:3(5Z,8Z,11Z)/20:5(5Z,8Z,11Z,14Z,17Z)) + Coenzyme A
DG(14:0/20:3(5Z,8Z,11Z)/0:0) + Docosanoyl-CoA => TG(14:0/20:3(5Z,8Z,11Z)/22:0) + Coenzyme A
DG(14:0/20:3(5Z,8Z,11Z)/0:0) + Erucoyl-CoA => TG(14:0/20:3(5Z,8Z,11Z)/22:1(13Z)) + Coenzyme A
DG(14:0/20:3(5Z,8Z,11Z)/0:0) + Docosadienoyl-CoA => TG(14:0/20:3(5Z,8Z,11Z)/22:2(13Z,16Z)) + Coenzyme A
DG(14:0/20:3(5Z,8Z,11Z)/0:0) + Adrenoyl-CoA => TG(14:0/20:3(5Z,8Z,11Z)/22:4(7Z,10Z,13Z,16Z)) + Coenzyme A
DG(14:0/20:3(5Z,8Z,11Z)/0:0) + Osbondoyl-CoA => TG(14:0/20:3(5Z,8Z,11Z)/22:5(4Z,7Z,10Z,13Z,16Z)) + Coenzyme A
DG(14:0/20:3(5Z,8Z,11Z)/0:0) + Clupanodonoyl-CoA => TG(14:0/20:3(5Z,8Z,11Z)/22:5(7Z,10Z,13Z,16Z,19Z)) + Coenzyme A
DG(14:0/20:3(5Z,8Z,11Z)/0:0) + Docosahexaenoyl-CoA => TG(14:0/20:3(5Z,8Z,11Z)/22:6(4Z,7Z,10Z,13Z,16Z,19Z)) + Coenzyme A
DG(14:0/20:3(5Z,8Z,11Z)/0:0) + Tetracosanoyl-CoA   => TG(14:0/20:3(5Z,8Z,11Z)/24:0) + Coenzyme A
DG(14:0/20:3(5Z,8Z,11Z)/0:0) + Nervonoyl-CoA => TG(14:0/20:3(5Z,8Z,11Z)/24:1(15Z)) + Coenzyme A
DG(14:0/20:3(8Z,11Z,14Z)/0:0) + Dihomo-γ-Linolenoyl-CoA => TG(14:0/20:3(8Z,11Z,14Z)/20:3(8Z,11Z,14Z)) + Coenzyme A
DG(14:0/20:3(8Z,11Z,14Z)/0:0) + Arachidonyl-CoA => TG(14:0/20:3(8Z,11Z,14Z)/20:4(5Z,8Z,11Z,14Z)) + Coenzyme A
DG(14:0/20:3(8Z,11Z,14Z)/0:0) + Eicosatetraenoyl-CoA => TG(14:0/20:3(8Z,11Z,14Z)/20:4(8Z,11Z,14Z,17Z)) + Coenzyme A
DG(14:0/20:3(8Z,11Z,14Z)/0:0) + Eicosapentaenoyl-CoA => TG(14:0/20:3(8Z,11Z,14Z)/20:5(5Z,8Z,11Z,14Z,17Z)) + Coenzyme A
DG(14:0/20:3(8Z,11Z,14Z)/0:0) + Docosanoyl-CoA => TG(14:0/20:3(8Z,11Z,14Z)/22:0) + Coenzyme A
DG(14:0/20:3(8Z,11Z,14Z)/0:0) + Erucoyl-CoA => TG(14:0/20:3(8Z,11Z,14Z)/22:1(13Z)) + Coenzyme A
DG(14:0/20:3(8Z,11Z,14Z)/0:0) + Docosadienoyl-CoA => TG(14:0/20:3(8Z,11Z,14Z)/22:2(13Z,16Z)) + Coenzyme A
DG(14:0/20:3(8Z,11Z,14Z)/0:0) + Adrenoyl-CoA => TG(14:0/20:3(8Z,11Z,14Z)/22:4(7Z,10Z,13Z,16Z)) + Coenzyme A
DG(14:0/20:3(8Z,11Z,14Z)/0:0) + Osbondoyl-CoA => TG(14:0/20:3(8Z,11Z,14Z)/22:5(4Z,7Z,10Z,13Z,16Z)) + Coenzyme A
DG(14:0/20:3(8Z,11Z,14Z)/0:0) + Clupanodonoyl-CoA => TG(14:0/20:3(8Z,11Z,14Z)/22:5(7Z,10Z,13Z,16Z,19Z)) + Coenzyme A
DG(14:0/20:3(8Z,11Z,14Z)/0:0) + Docosahexaenoyl-CoA => TG(14:0/20:3(8Z,11Z,14Z)/22:6(4Z,7Z,10Z,13Z,16Z,19Z)) + Coenzyme A
DG(14:0/20:3(8Z,11Z,14Z)/0:0) + Tetracosanoyl-CoA   => TG(14:0/20:3(8Z,11Z,14Z)/24:0) + Coenzyme A
DG(14:0/20:3(8Z,11Z,14Z)/0:0) + Nervonoyl-CoA => TG(14:0/20:3(8Z,11Z,14Z)/24:1(15Z)) + Coenzyme A
DG(14:0/20:4(5Z,8Z,11Z,14Z)/0:0) + Arachidonyl-CoA => TG(14:0/20:4(5Z,8Z,11Z,14Z)/20:4(5Z,8Z,11Z,14Z)) + Coenzyme A
DG(14:0/20:4(5Z,8Z,11Z,14Z)/0:0) + Eicosatetraenoyl-CoA => TG(14:0/20:4(5Z,8Z,11Z,14Z)/20:4(8Z,11Z,14Z,17Z)) + Coenzyme A
DG(14:0/20:4(5Z,8Z,11Z,14Z)/0:0) + Eicosapentaenoyl-CoA => TG(14:0/20:4(5Z,8Z,11Z,14Z)/20:5(5Z,8Z,11Z,14Z,17Z)) + Coenzyme A
DG(14:0/20:4(5Z,8Z,11Z,14Z)/0:0) + Docosanoyl-CoA => TG(14:0/20:4(5Z,8Z,11Z,14Z)/22:0) + Coenzyme A
DG(14:0/20:4(5Z,8Z,11Z,14Z)/0:0) + Erucoyl-CoA => TG(14:0/20:4(5Z,8Z,11Z,14Z)/22:1(13Z)) + Coenzyme A
DG(14:0/20:4(5Z,8Z,11Z,14Z)/0:0) + Docosadienoyl-CoA => TG(14:0/20:4(5Z,8Z,11Z,14Z)/22:2(13Z,16Z)) + Coenzyme A
DG(14:0/20:4(5Z,8Z,11Z,14Z)/0:0) + Adrenoyl-CoA => TG(14:0/20:4(5Z,8Z,11Z,14Z)/22:4(7Z,10Z,13Z,16Z)) + Coenzyme A
DG(14:0/20:4(5Z,8Z,11Z,14Z)/0:0) + Osbondoyl-CoA => TG(14:0/20:4(5Z,8Z,11Z,14Z)/22:5(4Z,7Z,10Z,13Z,16Z)) + Coenzyme A
DG(14:0/20:4(5Z,8Z,11Z,14Z)/0:0) + Clupanodonoyl-CoA => TG(14:0/20:4(5Z,8Z,11Z,14Z)/22:5(7Z,10Z,13Z,16Z,19Z)) + Coenzyme A
DG(14:0/20:4(5Z,8Z,11Z,14Z)/0:0) + Docosahexaenoyl-CoA => TG(14:0/20:4(5Z,8Z,11Z,14Z)/22:6(4Z,7Z,10Z,13Z,16Z,19Z)) + Coenzyme A
DG(14:0/20:4(5Z,8Z,11Z,14Z)/0:0) + Tetracosanoyl-CoA   => TG(14:0/20:4(5Z,8Z,11Z,14Z)/24:0) + Coenzyme A
DG(14:0/20:4(5Z,8Z,11Z,14Z)/0:0) + Nervonoyl-CoA => TG(14:0/20:4(5Z,8Z,11Z,14Z)/24:1(15Z)) + Coenzyme A
DG(14:0/20:4(8Z,11Z,14Z,17Z)/0:0) + Eicosatetraenoyl-CoA => TG(14:0/20:4(8Z,11Z,14Z,17Z)/20:4(8Z,11Z,14Z,17Z)) + Coenzyme A
DG(14:0/20:4(8Z,11Z,14Z,17Z)/0:0) + Eicosapentaenoyl-CoA => TG(14:0/20:4(8Z,11Z,14Z,17Z)/20:5(5Z,8Z,11Z,14Z,17Z)) + Coenzyme A
DG(14:0/20:4(8Z,11Z,14Z,17Z)/0:0) + Docosanoyl-CoA => TG(14:0/20:4(8Z,11Z,14Z,17Z)/22:0) + Coenzyme A
DG(14:0/20:4(8Z,11Z,14Z,17Z)/0:0) + Erucoyl-CoA => TG(14:0/20:4(8Z,11Z,14Z,17Z)/22:1(13Z)) + Coenzyme A
DG(14:0/20:4(8Z,11Z,14Z,17Z)/0:0) + Docosadienoyl-CoA => TG(14:0/20:4(8Z,11Z,14Z,17Z)/22:2(13Z,16Z)) + Coenzyme A
DG(14:0/20:4(8Z,11Z,14Z,17Z)/0:0) + Adrenoyl-CoA => TG(14:0/20:4(8Z,11Z,14Z,17Z)/22:4(7Z,10Z,13Z,16Z)) + Coenzyme A
DG(14:0/20:4(8Z,11Z,14Z,17Z)/0:0) + Osbondoyl-CoA => TG(14:0/20:4(8Z,11Z,14Z,17Z)/22:5(4Z,7Z,10Z,13Z,16Z)) + Coenzyme A
DG(14:0/20:4(8Z,11Z,14Z,17Z)/0:0) + Clupanodonoyl-CoA => TG(14:0/20:4(8Z,11Z,14Z,17Z)/22:5(7Z,10Z,13Z,16Z,19Z)) + Coenzyme A
DG(14:0/20:4(8Z,11Z,14Z,17Z)/0:0) + Docosahexaenoyl-CoA => TG(14:0/20:4(8Z,11Z,14Z,17Z)/22:6(4Z,7Z,10Z,13Z,16Z,19Z)) + Coenzyme A
DG(14:0/20:4(8Z,11Z,14Z,17Z)/0:0) + Tetracosanoyl-CoA   => TG(14:0/20:4(8Z,11Z,14Z,17Z)/24:0) + Coenzyme A
DG(14:0/20:4(8Z,11Z,14Z,17Z)/0:0) + Nervonoyl-CoA => TG(14:0/20:4(8Z,11Z,14Z,17Z)/24:1(15Z)) + Coenzyme A
DG(14:0/20:5(5Z,8Z,11Z,14Z,17Z)/0:0) + Eicosapentaenoyl-CoA => TG(14:0/20:5(5Z,8Z,11Z,14Z,17Z)/20:5(5Z,8Z,11Z,14Z,17Z)) + Coenzyme A
DG(14:0/20:5(5Z,8Z,11Z,14Z,17Z)/0:0) + Docosanoyl-CoA => TG(14:0/20:5(5Z,8Z,11Z,14Z,17Z)/22:0) + Coenzyme A
DG(14:0/20:5(5Z,8Z,11Z,14Z,17Z)/0:0) + Erucoyl-CoA => TG(14:0/20:5(5Z,8Z,11Z,14Z,17Z)/22:1(13Z)) + Coenzyme A
DG(14:0/20:5(5Z,8Z,11Z,14Z,17Z)/0:0) + Docosadienoyl-CoA => TG(14:0/20:5(5Z,8Z,11Z,14Z,17Z)/22:2(13Z,16Z)) + Coenzyme A
DG(14:0/20:5(5Z,8Z,11Z,14Z,17Z)/0:0) + Adrenoyl-CoA => TG(14:0/20:5(5Z,8Z,11Z,14Z,17Z)/22:4(7Z,10Z,13Z,16Z)) + Coenzyme A
DG(14:0/20:5(5Z,8Z,11Z,14Z,17Z)/0:0) + Osbondoyl-CoA => TG(14:0/20:5(5Z,8Z,11Z,14Z,17Z)/22:5(4Z,7Z,10Z,13Z,16Z)) + Coenzyme A
DG(14:0/20:5(5Z,8Z,11Z,14Z,17Z)/0:0) + Clupanodonoyl-CoA => TG(14:0/20:5(5Z,8Z,11Z,14Z,17Z)/22:5(7Z,10Z,13Z,16Z,19Z)) + Coenzyme A
DG(14:0/20:5(5Z,8Z,11Z,14Z,17Z)/0:0) + Docosahexaenoyl-CoA => TG(14:0/20:5(5Z,8Z,11Z,14Z,17Z)/22:6(4Z,7Z,10Z,13Z,16Z,19Z)) + Coenzyme A
DG(14:0/20:5(5Z,8Z,11Z,14Z,17Z)/0:0) + Tetracosanoyl-CoA   => TG(14:0/20:5(5Z,8Z,11Z,14Z,17Z)/24:0) + Coenzyme A
DG(14:0/20:5(5Z,8Z,11Z,14Z,17Z)/0:0) + Nervonoyl-CoA => TG(14:0/20:5(5Z,8Z,11Z,14Z,17Z)/24:1(15Z)) + Coenzyme A
DG(14:0/22:0/0:0) + Docosanoyl-CoA => TG(14:0/22:0/22:0) + Coenzyme A
DG(14:0/22:0/0:0) + Erucoyl-CoA => TG(14:0/22:0/22:1(13Z)) + Coenzyme A
DG(14:0/22:0/0:0) + Docosadienoyl-CoA => TG(14:0/22:0/22:2(13Z,16Z)) + Coenzyme A
DG(14:0/22:0/0:0) + Adrenoyl-CoA => TG(14:0/22:0/22:4(7Z,10Z,13Z,16Z)) + Coenzyme A
DG(14:0/22:0/0:0) + Osbondoyl-CoA => TG(14:0/22:0/22:5(4Z,7Z,10Z,13Z,16Z)) + Coenzyme A
DG(14:0/22:0/0:0) + Clupanodonoyl-CoA => TG(14:0/22:0/22:5(7Z,10Z,13Z,16Z,19Z)) + Coenzyme A
DG(14:0/22:0/0:0) + Docosahexaenoyl-CoA => TG(14:0/22:0/22:6(4Z,7Z,10Z,13Z,16Z,19Z)) + Coenzyme A
DG(14:0/22:0/0:0) + Tetracosanoyl-CoA   => TG(14:0/22:0/24:0) + Coenzyme A
DG(14:0/22:0/0:0) + Nervonoyl-CoA => TG(14:0/22:0/24:1(15Z)) + Coenzyme A
DG(14:0/22:1(13Z)/0:0) + Erucoyl-CoA => TG(14:0/22:1(13Z)/22:1(13Z)) + Coenzyme A
DG(14:0/22:1(13Z)/0:0) + Docosadienoyl-CoA => TG(14:0/22:1(13Z)/22:2(13Z,16Z)) + Coenzyme A
DG(14:0/22:1(13Z)/0:0) + Adrenoyl-CoA => TG(14:0/22:1(13Z)/22:4(7Z,10Z,13Z,16Z)) + Coenzyme A
DG(14:0/22:1(13Z)/0:0) + Osbondoyl-CoA => TG(14:0/22:1(13Z)/22:5(4Z,7Z,10Z,13Z,16Z)) + Coenzyme A
DG(14:0/22:1(13Z)/0:0) + Clupanodonoyl-CoA => TG(14:0/22:1(13Z)/22:5(7Z,10Z,13Z,16Z,19Z)) + Coenzyme A
DG(14:0/22:1(13Z)/0:0) + Docosahexaenoyl-CoA => TG(14:0/22:1(13Z)/22:6(4Z,7Z,10Z,13Z,16Z,19Z)) + Coenzyme A
DG(14:0/22:1(13Z)/0:0) + Tetracosanoyl-CoA   => TG(14:0/22:1(13Z)/24:0) + Coenzyme A
DG(14:0/22:1(13Z)/0:0) + Nervonoyl-CoA => TG(14:0/22:1(13Z)/24:1(15Z)) + Coenzyme A
DG(14:0/22:2(13Z,16Z)/0:0) + Docosadienoyl-CoA => TG(14:0/22:2(13Z,16Z)/22:2(13Z,16Z)) + Coenzyme A
DG(14:0/22:2(13Z,16Z)/0:0) + Adrenoyl-CoA => TG(14:0/22:2(13Z,16Z)/22:4(7Z,10Z,13Z,16Z)) + Coenzyme A
DG(14:0/22:2(13Z,16Z)/0:0) + Osbondoyl-CoA => TG(14:0/22:2(13Z,16Z)/22:5(4Z,7Z,10Z,13Z,16Z)) + Coenzyme A
DG(14:0/22:2(13Z,16Z)/0:0) + Clupanodonoyl-CoA => TG(14:0/22:2(13Z,16Z)/22:5(7Z,10Z,13Z,16Z,19Z)) + Coenzyme A
DG(14:0/22:2(13Z,16Z)/0:0) + Docosahexaenoyl-CoA => TG(14:0/22:2(13Z,16Z)/22:6(4Z,7Z,10Z,13Z,16Z,19Z)) + Coenzyme A
DG(14:0/22:2(13Z,16Z)/0:0) + Tetracosanoyl-CoA   => TG(14:0/22:2(13Z,16Z)/24:0) + Coenzyme A
DG(14:0/22:2(13Z,16Z)/0:0) + Nervonoyl-CoA => TG(14:0/22:2(13Z,16Z)/24:1(15Z)) + Coenzyme A
DG(14:0/22:4(7Z,10Z,13Z,16Z)/0:0) + Adrenoyl-CoA => TG(14:0/22:4(7Z,10Z,13Z,16Z)/22:4(7Z,10Z,13Z,16Z)) + Coenzyme A
DG(14:0/22:4(7Z,10Z,13Z,16Z)/0:0) + Osbondoyl-CoA => TG(14:0/22:4(7Z,10Z,13Z,16Z)/22:5(4Z,7Z,10Z,13Z,16Z)) + Coenzyme A
DG(14:0/22:4(7Z,10Z,13Z,16Z)/0:0) + Clupanodonoyl-CoA => TG(14:0/22:4(7Z,10Z,13Z,16Z)/22:5(7Z,10Z,13Z,16Z,19Z)) + Coenzyme A
DG(14:0/22:4(7Z,10Z,13Z,16Z)/0:0) + Docosahexaenoyl-CoA => TG(14:0/22:4(7Z,10Z,13Z,16Z)/22:6(4Z,7Z,10Z,13Z,16Z,19Z)) + Coenzyme A
DG(14:0/22:4(7Z,10Z,13Z,16Z)/0:0) + Tetracosanoyl-CoA   => TG(14:0/22:4(7Z,10Z,13Z,16Z)/24:0) + Coenzyme A
DG(14:0/22:4(7Z,10Z,13Z,16Z)/0:0) + Nervonoyl-CoA => TG(14:0/22:4(7Z,10Z,13Z,16Z)/24:1(15Z)) + Coenzyme A
DG(14:0/22:5(4Z,7Z,10Z,13Z,16Z)/0:0) + Osbondoyl-CoA => TG(14:0/22:5(4Z,7Z,10Z,13Z,16Z)/22:5(4Z,7Z,10Z,13Z,16Z)) + Coenzyme A
DG(14:0/22:5(4Z,7Z,10Z,13Z,16Z)/0:0) + Clupanodonoyl-CoA => TG(14:0/22:5(4Z,7Z,10Z,13Z,16Z)/22:5(7Z,10Z,13Z,16Z,19Z)) + Coenzyme A
DG(14:0/22:5(4Z,7Z,10Z,13Z,16Z)/0:0) + Docosahexaenoyl-CoA => TG(14:0/22:5(4Z,7Z,10Z,13Z,16Z)/22:6(4Z,7Z,10Z,13Z,16Z,19Z)) + Coenzyme A
DG(14:0/22:5(4Z,7Z,10Z,13Z,16Z)/0:0) + Tetracosanoyl-CoA   => TG(14:0/22:5(4Z,7Z,10Z,13Z,16Z)/24:0) + Coenzyme A
DG(14:0/22:5(4Z,7Z,10Z,13Z,16Z)/0:0) + Nervonoyl-CoA => TG(14:0/22:5(4Z,7Z,10Z,13Z,16Z)/24:1(15Z)) + Coenzyme A
DG(14:0/22:5(7Z,10Z,13Z,16Z,19Z)/0:0) + Clupanodonoyl-CoA => TG(14:0/22:5(7Z,10Z,13Z,16Z,19Z)/22:5(7Z,10Z,13Z,16Z,19Z)) + Coenzyme A
DG(14:0/22:5(7Z,10Z,13Z,16Z,19Z)/0:0) + Docosahexaenoyl-CoA => TG(14:0/22:5(7Z,10Z,13Z,16Z,19Z)/22:6(4Z,7Z,10Z,13Z,16Z,19Z)) + Coenzyme A
DG(14:0/22:5(7Z,10Z,13Z,16Z,19Z)/0:0) + Tetracosanoyl-CoA   => TG(14:0/22:5(7Z,10Z,13Z,16Z,19Z)/24:0) + Coenzyme A
DG(14:0/22:5(7Z,10Z,13Z,16Z,19Z)/0:0) + Nervonoyl-CoA => TG(14:0/22:5(7Z,10Z,13Z,16Z,19Z)/24:1(15Z)) + Coenzyme A
DG(14:0/22:6(4Z,7Z,10Z,13Z,16Z,19Z)/0:0) + Docosahexaenoyl-CoA => TG(14:0/22:6(4Z,7Z,10Z,13Z,16Z,19Z)/22:6(4Z,7Z,10Z,13Z,16Z,19Z)) + Coenzyme A
DG(14:0/22:6(4Z,7Z,10Z,13Z,16Z,19Z)/0:0) + Tetracosanoyl-CoA   => TG(14:0/22:6(4Z,7Z,10Z,13Z,16Z,19Z)/24:0) + Coenzyme A
DG(14:0/22:6(4Z,7Z,10Z,13Z,16Z,19Z)/0:0) + Nervonoyl-CoA => TG(14:0/22:6(4Z,7Z,10Z,13Z,16Z,19Z)/24:1(15Z)) + Coenzyme A
DG(14:0/24:0/0:0) + Tetracosanoyl-CoA   => TG(14:0/24:0/24:0) + Coenzyme A
DG(14:0/24:0/0:0) + Nervonoyl-CoA => TG(14:0/24:0/24:1(15Z)) + Coenzyme A
DG(14:0/24:1(15Z)/0:0) + Nervonoyl-CoA => TG(14:0/24:1(15Z)/24:1(15Z)) + Coenzyme A
DG(14:1(9Z)/14:1(9Z)/0:0) + Myristoleoyl-CoA => TG(14:1(9Z)/14:1(9Z)/14:1(9Z)) + Coenzyme A
DG(14:1(9Z)/14:1(9Z)/0:0) + Pentadecanoyl-CoA => TG(14:1(9Z)/14:1(9Z)/15:0) + Coenzyme A
DG(14:1(9Z)/14:1(9Z)/0:0) + Palmityl-CoA => TG(14:1(9Z)/14:1(9Z)/16:0) + Coenzyme A
DG(14:1(9Z)/14:1(9Z)/0:0) + Palmitoleyl-CoA => TG(14:1(9Z)/14:1(9Z)/16:1(9Z)) + Coenzyme A
DG(14:1(9Z)/14:1(9Z)/0:0) + Stearoyl-CoA => TG(14:1(9Z)/14:1(9Z)/18:0) + Coenzyme A
DG(14:1(9Z)/14:1(9Z)/0:0) + cis-Vaccenoyl-CoA => TG(14:1(9Z)/14:1(9Z)/18:1(11Z)) + Coenzyme A
DG(14:1(9Z)/14:1(9Z)/0:0) + Oleoyl-CoA => TG(14:1(9Z)/14:1(9Z)/18:1(9Z)) + Coenzyme A
DG(14:1(9Z)/14:1(9Z)/0:0) + Linoleoyl-CoA => TG(14:1(9Z)/14:1(9Z)/18:2(9Z,12Z)) + Coenzyme A
DG(14:1(9Z)/14:1(9Z)/0:0) + γ-Linolenoyl-CoA => TG(14:1(9Z)/14:1(9Z)/18:3(6Z,9Z,12Z)) + Coenzyme A
DG(14:1(9Z)/14:1(9Z)/0:0) + α-Linolenoyl-CoA => TG(14:1(9Z)/14:1(9Z)/18:3(9Z,12Z,15Z)) + Coenzyme A
DG(14:1(9Z)/14:1(9Z)/0:0) + Stearidonoyl-CoA => TG(14:1(9Z)/14:1(9Z)/18:4(6Z,9Z,12Z,15Z)) + Coenzyme A
DG(14:1(9Z)/14:1(9Z)/0:0) + Eicosanoyl-CoA => TG(14:1(9Z)/14:1(9Z)/20:0) + Coenzyme A
DG(14:1(9Z)/14:1(9Z)/0:0) + Gondoyl-CoA => TG(14:1(9Z)/14:1(9Z)/20:1(11Z)) + Coenzyme A
DG(14:1(9Z)/14:1(9Z)/0:0) + Eicosadienoyl-CoA => TG(14:1(9Z)/14:1(9Z)/20:2(11Z,14Z)) + Coenzyme A
DG(14:1(9Z)/14:1(9Z)/0:0) + Meadoyl-CoA => TG(14:1(9Z)/14:1(9Z)/20:3(5Z,8Z,11Z)) + Coenzyme A
DG(14:1(9Z)/14:1(9Z)/0:0) + Dihomo-γ-Linolenoyl-CoA => TG(14:1(9Z)/14:1(9Z)/20:3(8Z,11Z,14Z)) + Coenzyme A
DG(14:1(9Z)/14:1(9Z)/0:0) + Arachidonyl-CoA => TG(14:1(9Z)/14:1(9Z)/20:4(5Z,8Z,11Z,14Z)) + Coenzyme A
DG(14:1(9Z)/14:1(9Z)/0:0) + Eicosatetraenoyl-CoA => TG(14:1(9Z)/14:1(9Z)/20:4(8Z,11Z,14Z,17Z)) + Coenzyme A
DG(14:1(9Z)/14:1(9Z)/0:0) + Eicosapentaenoyl-CoA => TG(14:1(9Z)/14:1(9Z)/20:5(5Z,8Z,11Z,14Z,17Z)) + Coenzyme A
DG(14:1(9Z)/14:1(9Z)/0:0) + Docosanoyl-CoA => TG(14:1(9Z)/14:1(9Z)/22:0) + Coenzyme A
DG(14:1(9Z)/14:1(9Z)/0:0) + Erucoyl-CoA => TG(14:1(9Z)/14:1(9Z)/22:1(13Z)) + Coenzyme A
DG(14:1(9Z)/14:1(9Z)/0:0) + Docosadienoyl-CoA => TG(14:1(9Z)/14:1(9Z)/22:2(13Z,16Z)) + Coenzyme A
DG(14:1(9Z)/14:1(9Z)/0:0) + Adrenoyl-CoA => TG(14:1(9Z)/14:1(9Z)/22:4(7Z,10Z,13Z,16Z)) + Coenzyme A
DG(14:1(9Z)/14:1(9Z)/0:0) + Osbondoyl-CoA => TG(14:1(9Z)/14:1(9Z)/22:5(4Z,7Z,10Z,13Z,16Z)) + Coenzyme A
DG(14:1(9Z)/14:1(9Z)/0:0) + Clupanodonoyl-CoA => TG(14:1(9Z)/14:1(9Z)/22:5(7Z,10Z,13Z,16Z,19Z)) + Coenzyme A
DG(14:1(9Z)/14:1(9Z)/0:0) + Docosahexaenoyl-CoA => TG(14:1(9Z)/14:1(9Z)/22:6(4Z,7Z,10Z,13Z,16Z,19Z)) + Coenzyme A
DG(14:1(9Z)/14:1(9Z)/0:0) + Tetracosanoyl-CoA   => TG(14:1(9Z)/14:1(9Z)/24:0) + Coenzyme A
DG(14:1(9Z)/14:1(9Z)/0:0) + Nervonoyl-CoA => TG(14:1(9Z)/14:1(9Z)/24:1(15Z)) + Coenzyme A
DG(14:1(9Z)/15:0/0:0) + Pentadecanoyl-CoA => TG(14:1(9Z)/15:0/15:0) + Coenzyme A
DG(14:1(9Z)/15:0/0:0) + Palmityl-CoA => TG(14:1(9Z)/15:0/16:0) + Coenzyme A
DG(14:1(9Z)/15:0/0:0) + Palmitoleyl-CoA => TG(14:1(9Z)/15:0/16:1(9Z)) + Coenzyme A
DG(14:1(9Z)/15:0/0:0) + Stearoyl-CoA => TG(14:1(9Z)/15:0/18:0) + Coenzyme A
DG(14:1(9Z)/15:0/0:0) + cis-Vaccenoyl-CoA => TG(14:1(9Z)/15:0/18:1(11Z)) + Coenzyme A
DG(14:1(9Z)/15:0/0:0) + Oleoyl-CoA => TG(14:1(9Z)/15:0/18:1(9Z)) + Coenzyme A
DG(14:1(9Z)/15:0/0:0) + Linoleoyl-CoA => TG(14:1(9Z)/15:0/18:2(9Z,12Z)) + Coenzyme A
DG(14:1(9Z)/15:0/0:0) + γ-Linolenoyl-CoA => TG(14:1(9Z)/15:0/18:3(6Z,9Z,12Z)) + Coenzyme A
DG(14:1(9Z)/15:0/0:0) + α-Linolenoyl-CoA => TG(14:1(9Z)/15:0/18:3(9Z,12Z,15Z)) + Coenzyme A
DG(14:1(9Z)/15:0/0:0) + Stearidonoyl-CoA => TG(14:1(9Z)/15:0/18:4(6Z,9Z,12Z,15Z)) + Coenzyme A
DG(14:1(9Z)/15:0/0:0) + Eicosanoyl-CoA => TG(14:1(9Z)/15:0/20:0) + Coenzyme A
DG(14:1(9Z)/15:0/0:0) + Gondoyl-CoA => TG(14:1(9Z)/15:0/20:1(11Z)) + Coenzyme A
DG(14:1(9Z)/15:0/0:0) + Eicosadienoyl-CoA => TG(14:1(9Z)/15:0/20:2(11Z,14Z)) + Coenzyme A
DG(14:1(9Z)/15:0/0:0) + Meadoyl-CoA => TG(14:1(9Z)/15:0/20:3(5Z,8Z,11Z)) + Coenzyme A
DG(14:1(9Z)/15:0/0:0) + Dihomo-γ-Linolenoyl-CoA => TG(14:1(9Z)/15:0/20:3(8Z,11Z,14Z)) + Coenzyme A
DG(14:1(9Z)/15:0/0:0) + Arachidonyl-CoA => TG(14:1(9Z)/15:0/20:4(5Z,8Z,11Z,14Z)) + Coenzyme A
DG(14:1(9Z)/15:0/0:0) + Eicosatetraenoyl-CoA => TG(14:1(9Z)/15:0/20:4(8Z,11Z,14Z,17Z)) + Coenzyme A
DG(14:1(9Z)/15:0/0:0) + Eicosapentaenoyl-CoA => TG(14:1(9Z)/15:0/20:5(5Z,8Z,11Z,14Z,17Z)) + Coenzyme A
DG(14:1(9Z)/15:0/0:0) + Docosanoyl-CoA => TG(14:1(9Z)/15:0/22:0) + Coenzyme A
DG(14:1(9Z)/15:0/0:0) + Erucoyl-CoA => TG(14:1(9Z)/15:0/22:1(13Z)) + Coenzyme A
DG(14:1(9Z)/15:0/0:0) + Docosadienoyl-CoA => TG(14:1(9Z)/15:0/22:2(13Z,16Z)) + Coenzyme A
DG(14:1(9Z)/15:0/0:0) + Adrenoyl-CoA => TG(14:1(9Z)/15:0/22:4(7Z,10Z,13Z,16Z)) + Coenzyme A
DG(14:1(9Z)/15:0/0:0) + Osbondoyl-CoA => TG(14:1(9Z)/15:0/22:5(4Z,7Z,10Z,13Z,16Z)) + Coenzyme A
DG(14:1(9Z)/15:0/0:0) + Clupanodonoyl-CoA => TG(14:1(9Z)/15:0/22:5(7Z,10Z,13Z,16Z,19Z)) + Coenzyme A
DG(14:1(9Z)/15:0/0:0) + Docosahexaenoyl-CoA => TG(14:1(9Z)/15:0/22:6(4Z,7Z,10Z,13Z,16Z,19Z)) + Coenzyme A
DG(14:1(9Z)/15:0/0:0) + Tetracosanoyl-CoA   => TG(14:1(9Z)/15:0/24:0) + Coenzyme A
DG(14:1(9Z)/15:0/0:0) + Nervonoyl-CoA => TG(14:1(9Z)/15:0/24:1(15Z)) + Coenzyme A
DG(14:1(9Z)/16:0/0:0) + Palmityl-CoA => TG(14:1(9Z)/16:0/16:0) + Coenzyme A
DG(14:1(9Z)/16:0/0:0) + Palmitoleyl-CoA => TG(14:1(9Z)/16:0/16:1(9Z)) + Coenzyme A
DG(14:1(9Z)/16:0/0:0) + Stearoyl-CoA => TG(14:1(9Z)/16:0/18:0) + Coenzyme A
DG(14:1(9Z)/16:0/0:0) + cis-Vaccenoyl-CoA => TG(14:1(9Z)/16:0/18:1(11Z)) + Coenzyme A
DG(14:1(9Z)/16:0/0:0) + Oleoyl-CoA => TG(14:1(9Z)/16:0/18:1(9Z)) + Coenzyme A
DG(14:1(9Z)/16:0/0:0) + Linoleoyl-CoA => TG(14:1(9Z)/16:0/18:2(9Z,12Z)) + Coenzyme A
DG(14:1(9Z)/16:0/0:0) + γ-Linolenoyl-CoA => TG(14:1(9Z)/16:0/18:3(6Z,9Z,12Z)) + Coenzyme A
DG(14:1(9Z)/16:0/0:0) + α-Linolenoyl-CoA => TG(14:1(9Z)/16:0/18:3(9Z,12Z,15Z)) + Coenzyme A
DG(14:1(9Z)/16:0/0:0) + Stearidonoyl-CoA => TG(14:1(9Z)/16:0/18:4(6Z,9Z,12Z,15Z)) + Coenzyme A
DG(14:1(9Z)/16:0/0:0) + Eicosanoyl-CoA => TG(14:1(9Z)/16:0/20:0) + Coenzyme A